A KEGG organism pathway
Organism: Flavobacterium nakdongense (Prokaryotes > Bacteria > Bacteroidota > Flavobacterium)
Projected from a reference pathway through KEGG orthologs, so not all of it need apply to this organism.
Only part of this genome's gene assignments is listed here.

Reaction sequence 1:
1. Pyruvate => (S)-2-Acetolactate. (S)-2-Acetolactate + CO2 <=> 2 Pyruvate (R00226, EC 2.2.1.6). Catalysed by acetolactate synthase I/II/III large subunit: ilvB (RF683_05385); acetolactate synthase I/III small subunit: ilvN (RF683_05380).
2. (S)-2-Acetolactate <=> 3-Hydroxy-3-methyl-2-oxobutanoic acid (R05071, EC 1.1.1.86). Catalysed by ketol-acid reductoisomerase: ilvC (RF683_05375).
3. 3-Hydroxy-3-methyl-2-oxobutanoic acid => (R)-2,3-Dihydroxy-3-methylbutanoate. (R)-2,3-Dihydroxy-3-methylbutanoate + NADP+ <=> 3-Hydroxy-3-methyl-2-oxobutanoic acid + NADPH + H+ (R04440, EC 1.1.1.86). Catalysed by ketol-acid reductoisomerase: ilvC.
Alternative to steps 2-3: (S)-2-Acetolactate => (R)-2,3-Dihydroxy-3-methylbutanoate. (R)-2,3-Dihydroxy-3-methylbutanoate + NADP+ <=> (S)-2-Acetolactate + NADPH + H+ (R04439, EC 1.1.1.86). Catalysed by ketol-acid reductoisomerase: ilvC.
4. (R)-2,3-Dihydroxy-3-methylbutanoate => 3-Methyl-2-oxobutanoic acid. (R)-2,3-Dihydroxy-3-methylbutanoate <=> 3-Methyl-2-oxobutanoic acid + H2O (R04441, EC 4.2.1.9). Catalysed by dihydroxy-acid dehydratase: ilvD (RF683_05390).
5. 3-Methyl-2-oxobutanoic acid <=> L-Valine. L-Valine + 2-Oxoglutarate <=> 3-Methyl-2-oxobutanoic acid + L-Glutamate (R01214, EC 2.6.1.42). Catalysed by branched-chain amino acid aminotransferase: RF683_04165.
6. New starting compound: 2-Oxobutanoate => (S)-2-Aceto-2-hydroxybutanoate. Pyruvate + 2-Oxobutanoate <=> (S)-2-Aceto-2-hydroxybutanoate + CO2 (R08648, EC 2.2.1.6). Catalysed by acetolactate synthase I/II/III large subunit: ilvB; acetolactate synthase I/III small subunit: ilvN.
7. (S)-2-Aceto-2-hydroxybutanoate <=> (R)-3-Hydroxy-3-methyl-2-oxopentanoate (R05069, EC 1.1.1.86). Catalysed by ketol-acid reductoisomerase: ilvC.
8. (R)-3-Hydroxy-3-methyl-2-oxopentanoate => (R)-2,3-Dihydroxy-3-methylpentanoate. (R)-2,3-Dihydroxy-3-methylpentanoate + NADP+ <=> (R)-3-Hydroxy-3-methyl-2-oxopentanoate + NADPH + H+ (R05068, EC 1.1.1.86). Catalysed by ketol-acid reductoisomerase: ilvC.
9. (R)-2,3-Dihydroxy-3-methylpentanoate => (S)-3-Methyl-2-oxopentanoic acid. (R)-2,3-Dihydroxy-3-methylpentanoate <=> (S)-3-Methyl-2-oxopentanoic acid + H2O (R05070, EC 4.2.1.9). Catalysed by dihydroxy-acid dehydratase: ilvD.
10. (S)-3-Methyl-2-oxopentanoic acid <=> L-Isoleucine. L-Isoleucine + 2-Oxoglutarate <=> (S)-3-Methyl-2-oxopentanoic acid + L-Glutamate (R02199, EC 2.6.1.42). Catalysed by branched-chain amino acid aminotransferase: RF683_04165.

Reaction sequence 2 (genes listed for only part of it):
1. Oxaloacetate + Acetyl-CoA => Citrate. Reaction R00351.
2. Citrate => Isocitrate. Reaction R01325 then R01900 or R01324.
3. Isocitrate => 2-Oxoglutarate. Isocitrate + NADP+ <=> Oxalosuccinate + NADPH + H+ (R01899, EC 1.1.1.42). Catalysed by isocitrate dehydrogenase: RF683_03490. Then: Oxalosuccinate <=> 2-Oxoglutarate + CO2 (R00268, EC 1.1.1.42). Catalysed by isocitrate dehydrogenase: RF683_03490. Alternatively: Isocitrate + NADP+ <=> 2-Oxoglutarate + CO2 + NADPH + H+ (R00267, EC 1.1.1.42). Catalysed by isocitrate dehydrogenase: RF683_03490.

Further reactions:
2-Oxoglutarate => Succinyl-CoA. 2-Oxoglutarate + CoA + NAD+ <=> Succinyl-CoA + CO2 + NADH + H+ (R08549, EC 1.2.1.105). Catalysed by dihydrolipoyl dehydrogenase: lpdA (RF683_05145), lpdA (RF683_06815).
2-Oxoadipate => Glutaryl-CoA. 2-Oxoadipate + CoA + NAD+ <=> Glutaryl-CoA + CO2 + NADH + H+ (R01933, EC 1.2.1.-). Catalysed by dihydrolipoyl dehydrogenase: lpdA.
Pyruvate => Acetyl-CoA. Pyruvate + CoA + NAD+ <=> Acetyl-CoA + CO2 + NADH + H+ (R00209, EC 1.2.1.104). Catalysed by pyruvate dehydrogenase E1 component subunit alpha: pdhA (RF683_07820); dihydrolipoyl dehydrogenase: lpdA.
3-Methyl-2-oxobutanoic acid => 2-Methylpropanoyl-CoA. 3-Methyl-2-oxobutanoic acid + CoA + NAD+ <=> 2-Methylpropanoyl-CoA + CO2 + NADH + H+ (R01210, EC 1.2.1.25). Catalysed by dihydrolipoyl dehydrogenase: lpdA.
2-Oxobutanoate <=> (S)-2-Aminobutanoate. (S)-2-Aminobutanoate + 2-Oxoglutarate <=> 2-Oxobutanoate + L-Glutamate (R10991, EC 2.6.1.42). Catalysed by branched-chain amino acid aminotransferase: RF683_04165.
(S)-3-Methyl-2-oxopentanoic acid => (S)-2-Methylbutanoyl-CoA. (S)-3-Methyl-2-oxopentanoic acid + CoA + NAD+ <=> (S)-2-Methylbutanoyl-CoA + CO2 + NADH + H+ (R03171, EC 1.2.1.25). Catalysed by dihydrolipoyl dehydrogenase: lpdA.
4-Methyl-2-oxopentanoate <=> L-Leucine. L-Leucine + 2-Oxoglutarate <=> 4-Methyl-2-oxopentanoate + L-Glutamate (R01090, EC 2.6.1.42). Catalysed by branched-chain amino acid aminotransferase: RF683_04165.
4-Methyl-2-oxopentanoate => 3-Methylbutanoyl-CoA. 4-Methyl-2-oxopentanoate + CoA + NAD+ <=> 3-Methylbutanoyl-CoA + CO2 + NADH + H+ (R01651, EC 1.2.1.25). Catalysed by dihydrolipoyl dehydrogenase: lpdA.
Links 2-Oxo-5-methylthiopentanoic acid and Homomethionine. 2-Oxo-5-methylthiopentanoic acid + L-Amino acid <=> Homomethionine + 2-Oxo acid (R08622, EC 2.6.1.-). Catalysed by branched-chain amino acid aminotransferase: RF683_04165.
Links 2-Oxo-6-methylthiohexanoic acid and Dihomomethionine. 2-Oxo-6-methylthiohexanoic acid + L-Amino acid <=> Dihomomethionine + 2-Oxo acid (R08626, EC 2.6.1.-). Catalysed by branched-chain amino acid aminotransferase: RF683_04165.

Name of this pathway: 2-Oxocarboxylic acid metabolism - Flavobacterium nakdongense
KEGG pathway fnd01210
Class: Pathway map

Modules complete in this genome:
Valine/isoleucine biosynthesis, pyruvate => valine / 2-oxobutanoate => isoleucine (M00019)
Citrate cycle, first carbon oxidation, oxaloacetate => 2-oxoglutarate (M00010)
Citrate cycle, second carbon oxidation, 2-oxoglutarate => oxaloacetate (M00011)
